MALME_3M (SysBioChalmers/EnzymeConstrained_humanModels): Blood group biosynthesis
Organism: Homo sapiens
11 reactions and 9 genes.

1. HMR_8275, EC 2.4.1.206
   LacCer pool + UDP-N-acetylglucosamine → H+ + lc3Cer + UDP  (Golgi apparatus)
   Genes: B3GNT5

2. HMR_8276, EC 2.4.1.-
   lc3Cer + UDP-galactose → H+ + lc4Cer + UDP  (Golgi apparatus)
   Genes: B3GALT5

3. HMR_8318, EC 2.4.99.6
   CMP-N-acetylneuraminate + lc4Cer → acngalacglcgalgluside heparan sulfate + CMP + H+  (Golgi apparatus)
   Genes: ST3GAL4 or ST3GAL3

4. HMR_8277, EC 2.4.1.-
   lc3Cer + UDP-galactose → H+ + lactoneotetraosylceramide + UDP  (Golgi apparatus)
   Genes: B3GNT3

5. HMR_8278, EC 2.4.1.-
   lactoneotetraosylceramide + UDP-N-acetylglucosamine → H+ + nLc5Cer + UDP  (Golgi apparatus)
   Genes: B3GNT2

6. UDP-GlcNac:Betagal Beta-1, 3-N-Acetylglucosaminyltransferase 3, Golgi Apparatus
   nLc5Cer + UDP-galactose → H+ + nLc6Cer + UDP  (Golgi apparatus)
   Genes: B3GNT3
   Evidence: PMID 10072769

7. HMR_8305
   nLc6Cer + UDP-N-acetylglucosamine → H+ + nLc7Cer + UDP  (Golgi apparatus)
   Genes: B3GNT2

8. HMR_8316, EC 2.4.1.150
   nLc6Cer + UDP-N-acetylglucosamine → G00077 + H+ + UDP  (Golgi apparatus)
   Genes: GCNT2

9. HMR_8337, EC 2.4.99.10
   CMP-N-acetylneuraminate + nLc6Cer → CMP + H+ + VI3NeuAc-nLc6Cer  (Golgi apparatus)
   Genes: ST3GAL6

10. HMR_8325, EC 2.4.99.10
   CMP-N-acetylneuraminate + lactoneotetraosylceramide → CMP + H+ + sialyl-3-paragloboside  (Golgi apparatus)
   Genes: ST3GAL6

11. HMR_8327, EC 2.4.99.-
   CMP-N-acetylneuraminate + sialyl-3-paragloboside → 3,8-LD1 + CMP + H+  (Golgi apparatus)
   Genes: ST8SIA5